A KEGG organism pathway
Organism: Yersinia pestis 91001 (biovar Microtus) (Prokaryotes > Bacteria > Enterobacteria > Yersinia)
Derived from the reference map by orthology, which does not show that the pathway is active here.

Reaction sequence 1
1. Phosphatidate => CDP-diacylglycerol. CTP + Phosphatidate <=> Diphosphate + CDP-diacylglycerol (R01799, EC 2.7.7.41). Catalysed by phosphatidate cytidylyltransferase: cdsA2 (YP_2800), cdsA1 (YP_0865).
2. CDP-diacylglycerol => Phosphatidylserine. CDP-diacylglycerol + L-Serine <=> CMP + Phosphatidylserine (R01800, EC 2.7.8.8). Catalysed by CDP-diacylglycerol---serine O-phosphatidyltransferase: pssA (YP_0658).
3. Phosphatidylserine => Phosphatidylethanolamine. Phosphatidylserine <=> Phosphatidylethanolamine + CO2 (R02055, EC 4.1.1.65). Catalysed by phosphatidylserine decarboxylase: psd (YP_0519).

Further reactions
  1,2-Diacyl-sn-glycerol => Phosphatidate. ATP + 1,2-Diacyl-sn-glycerol <=> ADP + Phosphatidate (R02240, EC 2.7.1.107). Catalysed by diacylglycerol kinase (ATP): dgkA (YP_0469).
  Phosphatidylcholine => 1-Acyl-sn-glycero-3-phosphocholine. Phosphatidylcholine + H2O <=> 1-Acyl-sn-glycero-3-phosphocholine + Fatty acid (R01315, EC 3.1.1.4). Catalysed by phospholipase A1/A2: pldA (YP_3214).
  Phosphatidylcholine => 2-Acyl-sn-glycero-3-phosphocholine. Phosphatidylcholine + H2O <=> 2-Acyl-sn-glycero-3-phosphocholine + Fatty acid (R01316, EC 3.1.1.32). Catalysed by phospholipase A1/A2: pldA.
  sn-Glycero-3-phosphocholine => sn-Glycerol 3-phosphate + Choline. sn-Glycero-3-phosphocholine + H2O <=> Choline + sn-Glycerol 3-phosphate (R01030, EC 3.1.4.46). Catalysed by glycerophosphoryl diester phosphodiesterase: glpQ (YP_3221), ugpQ4 (YP_3257).
  sn-Glycerol 3-phosphate <=> Glycerone phosphate. sn-Glycerol 3-phosphate + NAD+ <=> Glycerone phosphate + NADH + H+ (R00842, EC 1.1.1.94). Catalysed by glycerol-3-phosphate dehydrogenase (NAD(P)+): gpsA (YP_0068).
  1-Acyl-sn-glycerol 3-phosphate => Phosphatidate. Phosphatidate + CoA <=> 1-Acyl-sn-glycerol 3-phosphate + Acyl-CoA (R02241, EC 2.3.1.51). Catalysed by 1-acyl-sn-glycerol-3-phosphate acyltransferase: plsC2 (YP_2988).
  sn-Glycerol 3-phosphate <=> Glycerone phosphate. sn-Glycerol 3-phosphate + NADP+ <=> Glycerone phosphate + NADPH + H+ (R00844, EC 1.1.1.94). Catalysed by glycerol-3-phosphate dehydrogenase (NAD(P)+): gpsA.
  sn-Glycerol 3-phosphate <=> Glycerone phosphate. sn-Glycerol 3-phosphate + FAD <=> Glycerone phosphate + FADH2 (R00848, EC 1.1.5.3). Catalysed by glycerol-3-phosphate dehydrogenase: glpA (YP_3222), glpD (YP_3299); glycerol-3-phosphate dehydrogenase subunit B: glpB (YP_3223); glycerol-3-phosphate dehydrogenase subunit C: glpC (YP_3224).
  sn-Glycerol 3-phosphate => 1-Acyl-sn-glycerol 3-phosphate. sn-Glycerol 3-phosphate + Acyl-CoA <=> 1-Acyl-sn-glycerol 3-phosphate + CoA (R00851, EC 2.3.1.15). Catalysed by glycerol-3-phosphate O-acyltransferase: plsB (YP_0468).
  sn-Glycerol 3-phosphate => 1-Acyl-sn-glycerol 3-phosphate. Acyl phosphate + sn-Glycerol 3-phosphate <=> 1-Acyl-sn-glycerol 3-phosphate + Orthophosphate (R12241, EC 2.3.1.275). Catalysed by acyl phosphate:glycerol-3-phosphate acyltransferase: YP_2962.
  Phosphatidylserine => 2-Acyl-sn-glycero-3-phosphoserine. Phosphatidylserine + H2O <=> 2-Acyl-sn-glycero-3-phosphoserine + Fatty acid (R04034, EC 3.1.1.32). Catalysed by phospholipase A1/A2: pldA.
  Phosphatidylethanolamine => 1-Acyl-sn-glycero-3-phosphoethanolamine. Phosphatidylethanolamine + H2O <=> 1-Acyl-sn-glycero-3-phosphoethanolamine + Fatty acid (R02053, EC 3.1.1.4). Catalysed by phospholipase A1/A2: pldA.
  sn-Glycero-3-phosphoethanolamine => Ethanolamine + sn-Glycerol 3-phosphate. sn-Glycero-3-phosphoethanolamine + H2O <=> Ethanolamine + sn-Glycerol 3-phosphate (R01470, EC 3.1.4.46). Catalysed by glycerophosphoryl diester phosphodiesterase: glpQ, ugpQ4.
  Phosphatidylethanolamine => 2-Acyl-sn-glycero-3-phosphoethanolamine. Phosphatidylethanolamine + H2O <=> 2-Acyl-sn-glycero-3-phosphoethanolamine + Fatty acid (R02054, EC 3.1.1.32). Catalysed by phospholipase A1/A2: pldA.
  2-Acyl-sn-glycero-3-phosphoethanolamine => Phosphatidylethanolamine. Acyl-[acyl-carrier protein] + 2-Acyl-sn-glycero-3-phosphoethanolamine <=> Acyl-carrier protein + Phosphatidylethanolamine (R04864, EC 2.3.1.40). Catalysed by acyl-[acyl-carrier-protein]-phospholipid O-acyltransferase / long-chain-fatty-acid--[acyl-carrier-protein] ligase: aas (YP_2864).
  CDP-diacylglycerol => Phosphatidate. CDP-diacylglycerol + H2O <=> CMP + Phosphatidate (R01797, EC 3.6.1.26). Catalysed by CDP-diacylglycerol pyrophosphatase: cdh (YP_3349).
  CDP-diacylglycerol => Phosphatidylglycerophosphate. CDP-diacylglycerol + sn-Glycerol 3-phosphate <=> CMP + Phosphatidylglycerophosphate (R01801, EC 2.7.8.5). Catalysed by CDP-diacylglycerol---glycerol-3-phosphate 3-phosphatidyltransferase: pgsA2 (YP_1526).
  Phosphatidylglycerophosphate => Phosphatidylglycerol. Phosphatidylglycerophosphate + H2O <=> Phosphatidylglycerol + Orthophosphate (R02029, EC 3.1.3.27). Catalysed by phosphatidylglycerophosphatase A: pgpA (YP_0752); phosphatidylglycerophosphatase B: pgpB5 (YP_2022); phosphatidylglycerophosphatase C: serB2 (YP_2533).
  Phosphatidylglycerol => Cardiolipin. 2 Phosphatidylglycerol <=> Cardiolipin + Glycerol (R07390, EC 2.7.8.-). Catalysed by cardiolipin synthase A/B: cls (YP_1986).

Other genes on the map
  pldB2 (YP_3218): putative lysophospholipase [K01048; EC 3.1.1.5]

This pathway is Glycerophospholipid metabolism - Yersinia pestis 91001 (biovar Microtus).
KEGG pathway ypm00564
Class: Metabolism > Lipid metabolism

Modules complete in this genome
  Phosphatidylethanolamine (PE) biosynthesis, PA => PS => PE (M00093)
